Reactions with no subsystem in Aster yellows witches'-broom phytoplasma (strain AYWB)
Subsystem of Path2Models BMID000000140978, a genome-scale metabolic model of Aster yellows witches'-broom phytoplasma (strain AYWB). It holds 4 reactions and 4 genes.

1. pyruvate:NAD+ 2-oxidoreductase (CoA-acetylating) (MNXR4132_i), EC 1.2.1.-, 1.2.1.51, 1.2.4.1, 1.8.1.4, 2.3.1.12
   CoA + pyruvate + NAD(+) ⇌ NADH(2-) + CO(2) + acetyl-CoA(4-)  (intracellular)
   Genes: AYWB_136 or AYWB_137 or AYWB_138 or AYWB_139
   KEGG R00209

2. 2-Oxoglutarate dehydrogenase complex (MNXR595_i), EC 1.2.1.52, 1.2.4.2, 1.8.1.4, 2.3.1.61
   CoA + 2-oxoglutarate + NAD(+) ⇌ NADH(2-) + CO(2) + succinyl-CoA(5-)  (intracellular)
   Genes: AYWB_139
   KEGG R08549

3. 2-oxoglutarate:[dihydrolipoyllysine-residue succinyltransferase]-lipoyllysine 2-oxidoreductase (decarboxylating, acceptor-succinylating) (MNXR48458_i), EC 1.2.4.2
   2 H(+) + 2-oxoglutarate + Enzyme N6-(lipoyl)lysine ⇌ CO(2) + [Dihydrolipoyllysine-residue succinyltransferase] S-succinyldihydrolipoyllysine  (intracellular)
   Genes: AYWB_139
   KEGG R01700

4. BIOMASS_REACTION
   glycine + L-tyrosine zwitterion + L-aspartate(1-) + L-lysinium(1+) + L-threonine zwitterion + L-isoleucine zwitterion + L-leucine zwitterion + L-valine zwitterion + L-argininium(1+) + L-asparagine zwitterion + glutamate(1-) + L-glutamine zwitterion + L-proline + L-histidine zwitterion + L-alanine zwitterion + L-serine + L-cysteine zwitterion + L-methionine zwitterion + L-phenylalanine + L-tryptophan zwitterion + AMP + GMP(3-) + CMP + UMP(2-) + dAMP + dGMP(2-) + dCMP(2-) + dTMP + glycogen + ATP → ADP + phosphate + biomass  (biomass)

Genes: AYWB_136, AYWB_137, AYWB_138, AYWB_139